Path2Models BMID000000141956: Sesquiterpenoid and triterpenoid biosynthesis
Organism: Methylobacillus flagellatus (strain KT / ATCC 51484 / DSM 6875)
3 reactions and 2 genes.
The model assigns no subsystems; reactions are grouped by the KEGG pathway of their KEGG reaction, so a group may be only a fragment of its pathway. Arrows are two-way because the pipeline did not curate directions.

1. farnesyl-diphosphate:farnesyl-diphosphate farnesyltransferase (MNXR59177_i), EC 2.5.1.-, 2.5.1.103, 2.5.1.21, 2.5.1.96
   2 Farnesyl diphosphate <-> diphosphate(3-) + presqualene diphosphate  (intracellular)
   Genes: MetaCyc_GHWJ_1505_MONOMER or MetaCyc_GHWJ_1506_MONOMER

2. presqualene-diphosphate diphosphate-lyase (reducing, squalene-forming) (MNXR8602_i), EC 1.3.1.-, 1.3.1.96, 2.5.1.21
   H(+) + presqualene diphosphate + NADPH <-> diphosphate(3-) + squalene + NADP(+)  (intracellular)
   Genes: MetaCyc_GHWJ_1505_MONOMER or MetaCyc_GHWJ_1506_MONOMER

3. squalene,NADPH:oxygen oxidoreductase (2,3-epoxidizing) (MNXR4898_i), EC 1.14.13.132, 1.14.99.7
   H(+) + squalene + dioxygen + NADPH <-> (S)-2,3-epoxysqualene + H2O + NADP(+)  (intracellular)